SRR9220520.asm1 (Gibbons-Lab/2021_microbiome_course_data), a genome-scale metabolic model of an organism or community that the file does not name: subsystems with one or two reactions
The model file names no subsystems; reactions are grouped by the subsystem or pathway that their identifiers have in BiGG, VMH, KEGG or MetaCyc, so a group may be only a fragment of its pathway.

Pantothenate and CoA biosynthesis
1. 2-dehydropantoate formaldehyde-lyase (3-methyl-2-oxobutanoate-forming) (2DHPFALDL), EC 2.1.2.11, 4.1.2.12
   2-Dehydropantoate ⇌ 3-Methyl-2-oxobutanoate + Formaldehyde  (cytosol)

Benzoate degradation
1. 3-oxoadipyl-CoA thiolase (3OXCOAT), EC 2.3.1.16, 2.3.1.174
   CoA + 3-Oxoadipyl-CoA → Acetyl-CoA + Succinyl-CoA  (cytosol)
2. 4 carboxymuconolactone decarboxylase (CMLDC), EC 4.1.1.44
   4-Carboxymuconolactone + H+ → 5-Oxo-4,5-dihydrofuran-2-acetate + CO2  (cytosol)
   Genes: k141_14_383

Aminosugars metabolism
1. Phosphoacetylglucosamine mutase (ACGAMPM), EC 5.4.2.3
   N-Acetyl-D-glucosamine 6-phosphate ⇌ N-Acetyl-D-glucosamine 1-phosphate  (cytosol)
   Genes: k141_6_98

Selenoamino acid metabolism
1. O3-Acetyl-L-serine acetate-lyase (adding hydrogen sulfide), cytosol (ACSERL), EC 2.5.1.47
   O-Acetyl-L-serine + Selenide → Acetate + Selenocysteine  (cytosol)
   Genes: k141_14_16
2. Selenocysteine lyase (nadph) (SELCYSLY3)
   NADPH + Selenocysteine → L-Alanine + NADP+ + Selenide  (cytosol)
   Genes: k141_14_279

Alternate Carbon, Butanediol Metabolism
1. Acetoin dehydrogenase (ACTD2)
   R Acetoin + CoA + NAD+ → Acetaldehyde + Acetyl-CoA + H+ + NADH  (cytosol)
   Genes: k141_14_393

Lysine biosynthesis
1. E N-acetyl-L,L-diaminopimelate aminotransferase (ADAPAT), EC 2.6.1.-
   L-Glutamate + N-Acetyl-L-2-amino-6-oxopimelate ⇌ 2-Oxoglutarate + N6-Acetyl-LL-2,6-diaminoheptanedioate  (cytosol)
   Genes: k141_14_515
2. N-acetyl-L,L-diaminopimelate deacetylase (DAPDA), EC 3.5.1.47
   H2O + N6-Acetyl-LL-2,6-diaminoheptanedioate ⇌ LL-2,6-Diaminoheptanedioate + Acetate  (cytosol)
   Genes: k141_8_20

Nucleotides
1. Adenylate kinase (d form) (ADKd)
   DAMP + DATP ⇌ 2 DADP  (cytosol)
   Genes: k141_26_193
2. ADPglucose diphosphatase (ADPGLC), EC 3.6.1.13, 3.6.1.21, 3.6.1.9
   ADPglucose + H2O → AMP + D-Glucose 1-phosphate + 2 H+  (cytosol)

Coenzymes and prosthetic groups
1. 4 amino 5 hydroxymethyl 2 methylpyrimidine synthetase (AHMMPS_1)
   5-amino-1-(5-phospho-D-ribosyl)imidazole + H2O → 4-Amino-5-hydroxymethyl-2-methylpyrimidine + Glycolaldehyde + 0.5 O2 + Phosphate  (cytosol)
   Genes: k141_14_339

Amino acid metabolism: Cysteine and Methionine metabolism
1. O-aceytlhomoserine thiol lyase (AHSERL2_1)
   O Acetyl L homoserine + Hydrogen sulfide → Acetate + L-Homocysteine + H+  (cytosol)
   Genes: k141_14_155 or k141_31_3

IMP Biosynthesis
1. Phosphoribosylaminoimidazole carboxylase (AIRCr), EC 4.1.1.21
   5-amino-1-(5-phospho-D-ribosyl)imidazole + CO2 ⇌ 5-amino-1-(5-phospho-D-ribosyl)imidazole-4-carboxylate + H+  (cytosol)
   Genes: k141_14_51 or k141_14_52 or (k141_14_51 and k141_14_52)

Stickland Reaction
1. Branched-chain-amino-acid transaminase (ILETA2)
   (S)-3-Methyl-2-oxopentanoate + L-Glutamate ⇌ 2-Oxoglutarate + L-Isoleucine  (cytosol)
   Genes: k141_14_312
2. D-alanine transaminase (ALATA_D), EC 2.6.1.21
   2-Oxoglutarate + D-Alanine ⇌ D-Glutamate + Pyruvate  (cytosol)
   Genes: k141_18_30

Glycerolipid metabolism
1. Alcohol dehydrogenase  glycerol  NADP (ALCD19y), EC 1.1.1.2, 1.1.1.21, 1.1.1.372, 1.1.1.72
   D-Glyceraldehyde + H+ + NADPH ⇌ Glycerol + NADP+  (cytosol)
   Genes: k141_24_45 or k141_26_170 or k141_26_258

Other Amino Acid Metabolism
1. Amidase (AMID4), EC 3.5.1.4
   Acetamide + H2O → Acetate + Ammonium  (cytosol)
   Genes: k141_18_51
2. Choline dehydrogenase (CHOLD), EC 1.1.1.1
   Choline + NAD+ → Betaine aldehyde + H+ + NADH  (cytosol)
   Genes: k141_26_170 or k141_26_258

Phenylalanine, tyrosine and tryptophan biosynthesis
1. Anthranilate synthase 2 (ANS2), EC 4.1.3.27
   Chorismate + Ammonium → Anthranilate + H2O + H+ + Pyruvate  (cytosol)
   Genes: k141_14_462 or k141_35_51 or (k141_14_462 and k141_35_51)

Cofactor and Prosthetic Group Biosynthesis, Pantothenate and CoA Biosynthesis
1. ATP:pantetheine-4'-phosphate adenylyltransferase (APPAT), EC 2.7.7.3
   ATP + H+ + Pantetheine 4'-phosphate → Dephospho-CoA + Diphosphate  (cytosol)
   Genes: k141_26_68

Alanine, aspartate and glutamate metabolism
1. Aspartate 4-decarboxylase (ASP4DC), EC 4.1.1.12
   L-Aspartate + H+ → L-Alanine + CO2  (cytosol)
   Genes: k141_15_8

Cell Envelope Biosynthesis, Cellulose Metabolism
1. Beta glucosidase  periplasmic (BGLApp)
   Cellobiose + H2O → 2 D-Glucose  (periplasm)
   Genes: k141_15_34

Other function
1. Choline dehydrogenase  FAD dependent (CHOLD2), EC 1.1.99.1
   Choline + FAD → Betaine aldehyde + FADH2  (cytosol)
   Genes: k141_14_58

Carbon metabolism
1. MNXR26399 (COCO2)
   Carbon monoxide + 2 Oxidized ferredoxin + H2O ⇌ CO2 + 2 Reduced ferredoxin + 2 H+  (cytosol)

Heavy Metal Tolerance
1. Copper  Cu2  transport out via proton antiport  periplasm (CU2t4pp)
   Copper [cytosol] + H+ [periplasm] + Potassium [periplasm] → Copper [periplasm] + H+ [cytosol] + Potassium [cytosol]
   Genes: k141_8_144

Membrane bioenergetics
1. Menaquinol oxidase  71 protons (CYTB_B2)
   2 H+ [cytosol] + Menaquinol 7 [cytosol] + 0.5 O2 [cytosol] → H2O [cytosol] + 2 H+ [extracellular space] + Menaquinone 7 [cytosol]
   Genes: k141_18_99

Alternate Carbon and Nitrogen source, D Amino acids Metabolism
1. Methionine racemase (DLMETR)
   L-Methionine ⇌ D-Methionine  (cytosol)
2. D Amino acid dehydrogenase  D met (DAAD4)
   FAD + H2O + D-Methionine → 2-keto-4-methylthiobutyrate + FADH2 + Ammonium  (cytosol)

One carbon pool by folate
1. Dihydrofolate reductase (NAD+) (DHFR2i), EC 1.5.1.3
   7,8-Dihydrofolate + H+ + NADH → NAD+ + 5,6,7,8-Tetrahydrofolate  (cytosol)
   Genes: k141_26_243
2. Glycine cleavage complex (GCCb), EC 2.1.2.10
   S Aminomethyldihydrolipoylprotein CH6NS2X + 5,6,7,8-Tetrahydrofolate → Dihydrolipolprotein H2S2X + 5,10-Methylenetetrahydrofolate + Ammonium  (cytosol)
   Genes: k141_6_45

NAD Metabolism
1. Deamino-NAD+ nucleotidohydrolase (DNADDP), EC 3.6.1.22, 3.6.1.9
   Deamino-NAD+ + H2O → AMP + 2 H+ + Nicotinate D-ribonucleotide  (cytosol)
   Genes: k141_6_44
2. Nicotinate-mononucleotide adenylyltransferase (NADS2), EC 6.3.5.1
   ATP + Deamino-NAD+ + L-Glutamine + H2O → AMP + L-Glutamate + H+ + NAD+ + Diphosphate  (cytosol)
   Genes: k141_8_19

Pyrimidine catabolism
1. Dihydrouracil dehydrogenase (NADP) (DURAD), EC 1.3.1.2
   5,6-dihydrouracil + NADP+ ⇌ H+ + NADPH + Uracil  (cytosol)
   Genes: k141_14_336

Methionine Salvage
1. Enolase-phosphatase E1 (ENOPH), EC 3.1.3.77
   2,3-diketo-5-methylthio-1-phosphopentane + H2O → 1,2-Dihydroxy-5-(methylthio)pent-1-en-3-one + Phosphate  (cytosol)

Cholesterol metabolism
1. Farnesyltranstransferase (FRTT), EC 2.5.1.29
   Farnesyl diphosphate + Isopentenyl diphosphate → Geranylgeranyl diphosphate + Diphosphate  (cytosol)
   Genes: k141_8_194 or k141_8_50
2. Hydroxymethylglutaryl CoA synthase (HMGCOAS), EC 2.3.3.10
   Acetoacetyl-CoA + Acetyl-CoA + H2O → CoA + H+ + Hydroxymethylglutaryl CoA  (cytosol)

Lysine degradation
1. GCDH
   Glutaryl-CoA mitochondria ⇌ Crotonoyl-CoA + CO2 + H+  (cytosol)
2. OGDE1
   2 Oxoadipate + Lipoamide + H+ → S-Glutaryldihydrolipoamide + CO2  (cytosol)

Alternate Carbon, Ascorbate and Aldarate Metabolism
1. Glucoronate dehydrogenase (GLCURDH)
   D-Glucuronate + H2O + NAD+ ⇌ D-Glucarate + 2 H+ + NADH  (cytosol)

Glucan Metabolism
1. Glucan hydrolysis by beta-1,4- and beta-1,3 glucosidase (GLS)
   Beta-1,3/1,4-glucan (Barley, n=4, Glc beta1->3,4 Glc) + 3 H2O → 4 D-Glucose  (cytosol)
   Genes: k141_15_34 or k141_15_38
2. Glucan hydrolysis by beta-1,4- and beta-1,3 glucosidase (GLS2)
   Beta-1,3/1,4-glucan (Barley, n=6, Glc beta1->3,4 Glc) + 5 H2O → 6 D-Glucose  (cytosol)
   Genes: k141_15_34 or k141_15_38

Glutathione metabolism
1. Glutathione peridoxase (GTHPi), EC 1.11.1.9
   2 Reduced glutathione + Hydrogen peroxide → Oxidized glutathione + 2 H2O  (cytosol)
   Genes: k141_29_31

Hydrogen production
1. Bidirectional [NiFe] Hydrogenase (H2ASE_syn), EC 1.12.1.3, 1.12.1.5
   H+ + NADPH ⇌ Hydrogen + NADP+  (cytosol)

Phenylacetyl-CoA pathway
1. 3-hydroxyadipyl-CoA dehydrogenase (HADPCOADH)
   (3S)-3-Hydroxyadipyl-CoA → Hydrogen + 3-Oxoadipyl-CoA  (cytosol)
   Genes: k141_14_239

Sulfite metabolism
1. 3-Mercaptopyruvate:Cyanide Sulfurtransferase (HMR_6515)
   Mercaptopyruvate + Sulfite → Pyruvate + Thiosulfate  (cytosol)

Citrate cycle (TCA cycle)
1. Isocitrate dehydrogenase (NAD) (ICDHx), EC 1.1.1.286, 1.1.1.41
   Isocitrate + NAD+ ⇌ 2-Oxoglutarate + CO2 + NADH  (cytosol)
   Genes: k141_6_48

Fatty acid elongation
1. B-ketoacyl synthetase (palmitate, n-C16:0) (KAS8), EC 2.3.1.41, 2.3.1.85
   Acetyl-CoA + 20 H+ + 7 Malonyl CoA + 14 NADPH → 7 CO2 + 8 CoA + 6 H2O + Hexadecanoate (n-C16:0) + 14 NADP+  (cytosol)
   Genes: k141_14_317

L-alpha-aminoadipic acid (L-AAA) biosynthesis
1. R00457 (LAT)
   2-Oxoglutarate + L-Lysine ⇌ L 2 Aminoadipate 6 semialdehyde + L-Glutamate  (cytosol)

Laminarine Metabolism
1. Laminaribiase (LMN2)
   H2O + Laminaribiose → 2 D-Glucose  (cytosol)
   Genes: k141_15_34 or k141_15_38

Mannan Metabolism
1. Mannase (MANA2)
   H2O + Mannotriose (beta-1,4) → D-Mannose + Mannobiose (beta-1,4)  (cytosol)
2. Mannase (MANA1)
   H2O + Mannobiose (beta-1,4) → 2 D-Mannose  (cytosol)

Alternate Carbon
1. Manose epimerase (MANE)
   D-Mannose ⇌ D-Glucose  (cytosol)
   Genes: k141_8_126

Terpenoid backbone biosynthesis
1. MECDPDH4E
   2-C-methyl-D-erythritol 2,4-cyclodiphosphate + Reduced ferredoxin + H+ ⇌ Oxidized ferredoxin + 1-hydroxy-2-methyl-2-(E)-butenyl 4-diphosphate + H2O  (cytosol)
   Genes: k141_8_197
2. 2C-methyl-D-erythritol 2,4 cyclodiphosphate dehydratase (MECDPDH_syn)
   2-C-methyl-D-erythritol 2,4-cyclodiphosphate + NADPH → 1-hydroxy-2-methyl-2-(E)-butenyl 4-diphosphate + H2O + NADP+  (cytosol)
   Genes: k141_8_197

Cofactor biosynthesis: Folate biosynthesis
1. 5, 10 methylenetetrahydrofolate reductase NADPH (MTHFR3_1), EC 1.5.1.20
   2 H+ + 5,10-Methylenetetrahydrofolate + NADPH → 5-Methyltetrahydrofolate + NADP+  (cytosol)
   Genes: k141_14_329

Nicotinate and nicotinamide metabolism
1. NAPRTase (rev) (NAPRT), EC 2.4.2.11
   H+ + Nicotinate + 5-Phospho-alpha-D-ribose 1-diphosphate ⇌ Nicotinate D-ribonucleotide + Diphosphate  (cytosol)
   Genes: k141_26_74

Channel-type facilitator
1. Nitrite transport, extracellular (NARK)
   Nitrite [cytosol] ⇌ Nitrite [extracellular space]
2. Cation Diffusion Facilitator (Cdf) Tcdb:2.A.4.2.3 (r2465_1)
   Zinc [extracellular space] → Zinc [cytosol]
   Genes: k141_14_368

Other
1. Ammomnium proton dissociation (NH3c)
   H+ + Ammonia ⇌ Ammonium  (cytosol)
   Genes: none (spontaneous)

NO3 transport
1. Nitrate transport, extracellular (NO3t)
   Nitrate [extracellular space] ⇌ Nitrate [cytosol]

Biomass and maintenance functions
1. Nucleoside-triphosphatase (ATP) (NTP1), EC 3.6.1.15, 3.6.1.3, 3.6.1.5, 3.6.1.8, 3.6.3.1, 3.6.3.10, 3.6.3.11, 3.6.3.12, 3.6.3.14, 3.6.3.15, 3.6.3.16, 3.6.3.17, 3.6.3.18, 3.6.3.19, 3.6.3.2, 3.6.3.20, 3.6.3.21, 3.6.3.22, 3.6.3.23, 3.6.3.24, 3.6.3.25, 3.6.3.26, 3.6.3.27, 3.6.3.28, 3.6.3.29, 3.6.3.3, 3.6.3.30, 3.6.3.31, 3.6.3.32, 3.6.3.33, 3.6.3.34, 3.6.3.35, 3.6.3.36, 3.6.3.37, 3.6.3.38, 3.6.3.39, 3.6.3.4, 3.6.3.40, 3.6.3.41, 3.6.3.42, 3.6.3.43, 3.6.3.44, 3.6.3.46, 3.6.3.47, 3.6.3.48, 3.6.3.49, 3.6.3.5, 3.6.3.50, 3.6.3.51, 3.6.3.52, 3.6.3.53, 3.6.3.54, 3.6.3.6, 3.6.3.7, 3.6.3.8, 3.6.3.9, 3.6.4.1, 3.6.4.10, 3.6.4.11, 3.6.4.12, 3.6.4.13, 3.6.4.2, 3.6.4.3, 3.6.4.4, 3.6.4.5, 3.6.4.6, 3.6.4.7, 3.6.4.8, 3.6.4.9
   ATP + H2O → ADP + H+ + Phosphate  (cytosol)
   Genes: k141_13_9
2. ATP maintenance requirement (ATPM), EC 3.6.1.15, 3.6.1.3, 3.6.1.5
   ATP + H2O → ADP + H+ + Phosphate  (cytosol)

Nitrite metabolism
1. NTRARz
   Nitrate + Reduced thioredoxin → H2O + Nitrite + Oxidized thioredoxin  (cytosol)
   Genes: k141_29_31

Ubiquinone and other terpenoid-quinone biosynthesis
1. R05611 (OPP)
   All-trans-Heptaprenyl diphosphate + Isopentenyl diphosphate → All-trans-Octaprenyl diphosphate + Diphosphate  (cytosol)

ORN transport
1. Ornithine transport via ABC system (ORNabc), EC 3.6.3.21
   ATP [cytosol] + H2O [cytosol] + Ornithine [extracellular space] → ADP [cytosol] + H+ [cytosol] + Ornithine [cytosol] + Phosphate [cytosol]
   Genes: k141_14_34

TCA cycle
1. Pyruvate carboxylase (PC), EC 6.4.1.1
   ATP + Bicarbonate + Pyruvate → ADP + H+ + Oxaloacetate + Phosphate  (cytosol)
   Genes: k141_26_100
2. Pyruvate dehydrogenase (dihydrolipoamide dehydrogenase) reversible (PDHcr), EC 1.8.1.4
   Dihydrolipoamide + NAD+ → H+ + Lipoamide + NADH  (cytosol)
   Genes: k141_14_533 or k141_29_30

Glycolysis
1. PDH2
   CoA + FMN C17H19N4O9P + H+ + Pyruvate → Acetyl-CoA + CO2 + Reduced FMN  (cytosol)

Vitamin B6 metabolism
1. Pyridoxamine-pyruvic transaminase (PDYXPT_c)
   Pyridoxamine + Pyruvate ⇌ L-Alanine + Pyridoxal  (cytosol)
2. Pyridoxine:NADP+ 4-oxidoreductase (PYDXOR), EC 1.1.1.65
   H+ + NADPH + Pyridoxal → NADP+ + Pyridoxine  (cytosol)
   Genes: k141_26_70

Phenylalanine metabolism
1. Phenethylamine oxidase (PEAMNO), EC 1.4.3.21, 1.4.3.22, 1.4.3.4, 1.4.3.6
   H2O + O2 + Phenethylamine → Hydrogen peroxide + Ammonium + Phenylacetaldehyde  (cytosol)

Aromatic Compounds Degradation, Phenylacetyl CoA Catabolom
1. PhenylethylalcoholPQQ oxidoreductase (PEAOpp)
   Phenylethyl alcohol + Pyrroloquinoline-quinone + H+ → Phenylacetaldehyde + Reduced pyrroloquinoline-quinone  (periplasm)

Pyruvate metabolism/TCA Reactions
1. Phosphoenolpyruvate carboxylase (PEPC)
   Bicarbonate + Phosphoenolpyruvate → Oxaloacetate + Phosphate  (cytosol)
   Genes: k141_35_38

Calvin cycle/Pentose phosphate pathway
1. Phosphoketolase (fructose-6-phosphate utilizing) (PKETF)
   D-Fructose 6-phosphate + Phosphate → Acetyl phosphate + D-Erythrose 4-phosphate + H2O  (cytosol)
   Genes: k141_14_251

Propanoate metabolism
1. Propionyl-CoA carboxylase (PPCOAC), EC 6.4.1.3
   ATP + Bicarbonate + Propanoyl-CoA → ADP + H+ + (S)-Methylmalonyl-CoA + Phosphate  (cytosol)
   Genes: k141_26_101 or (k141_26_100 and k141_26_101)

Inorganic polyphosphates metabolism
1. Polyphosphate utilization  GDP dependent (PPK50_B)
   47 GDP + Polyphosphate 50 → 47 GTP + Inorganic triphosphate  (cytosol)
   Genes: k141_7_38
2. Polyphosphate kinase  PolyP synthesis (PPK50r)
   47 ATP + Inorganic triphosphate ⇌ 47 ADP + Polyphosphate 50  (cytosol)
   Genes: k141_7_38

CoA Biosynthesis
1. 4'-Phosphopantothenate:L-cysteine ligase (PPNCL3), EC 6.3.2.5
   D-4'-Phosphopantothenate + ATP + L-Cysteine → N-((R)-4-Phosphopantothenoyl)-L-cysteine + AMP + H+ + Diphosphate  (cytosol)
   Genes: k141_14_10

Translation
1. Pseudouridylate synthase (PSUDS)
   Alpha-D-Ribose 5-phosphate + Uracil → H2O + Pseudouridine 5 phosphate  (cytosol)
   Genes: k141_31_47 or k141_8_164

Raffinose Metabolism
1. Raffinose hydrolyzing enzyme (RAFH), EC 3.2.1.26
   H2O + Raffinose → D-Fructose + Melibiose  (cytosol)
   Genes: k141_8_190

Alternate Carbon source
1. Raffinose hydrolase (RAFHpp), EC 3.2.1.26
   H2O + Raffinose → D-Fructose + Melibiose  (periplasm)
   Genes: k141_8_190

Carbohydrate Metabolism
1. Ribokinase reversible (RBK2)
   ATP + D-Ribose → ADP + Alpha-D-Ribose 5-phosphate + H+  (cytosol)
   Genes: k141_18_30

Oxidoreduction of electron transfer metabolites
1. Succinyl-coA reductase (NADPH) (SSCOARy), EC 1.2.1.76
   H+ + NADPH + Succinyl-CoA ⇌ CoA + NADP+ + Succinic semialdehyde  (cytosol)
   Genes: k141_26_170

Phosphate and sulfur
1. Sulfite reductase  NADPH2 (SULR_1), EC 1.8.1.2
   3 H2O + Hydrogen sulfide + 3 NADP+ ⇌ 5 H+ + 3 NADPH + Sulfite  (cytosol)

Thiamin Biosynthesis
1. THZSN
   L-Cysteine + 1-deoxy-D-xylulose + L-Tyrosine → 4-Hydroxy-benzyl alcohol + 4-Methyl-5-(2-hydroxyethyl)-thiazole + CO2 + H2O + 2 H+ + Ammonium + Pyruvate  (cytosol)
   Genes: k141_7_85

Tryptophan metabolism
1. Tryptophan transaminase (TRPTA), EC 2.6.1.27
   2-Oxoglutarate + L-Tryptophan ⇌ L-Glutamate + Indolepyruvate  (cytosol)
   Genes: k141_15_8 or k141_26_41 or k141_26_91 or k141_29_19

Aminosugar metabolism
1. UDP-N-acetylglucosamine 4-epimerase (UAG4Ei), EC 5.1.3.2, 5.1.3.7
   UDP-N-acetyl-D-glucosamine ⇌ UDP-N-acetyl-D-galactosamine  (cytosol)
   Genes: k141_26_246

Peptidoglycan Metabolism
1. UDP-N-acetylglucosamine-N-acetylmuramyl-(pentapeptide)pyrophosphoryl-undecaprenol N-acetylglucosamine transferase (UAGPT2), EC 2.4.1.227
   Undecaprenyl-diphospho-N-acetylmuramoyl-L-alanyl-gamma-D-glutamyl-L-lysyl-D-alanyl-D-alanine + UDP-N-acetyl-D-glucosamine → H+ + Undecaprenyl-diphospho-N-acetylmuramoyl-(N-acetylglucosamine)-L-alanyl-gamma-D-glutamyl-L-lysyl-D-alanyl-D-alanine + UDP  (cytosol)
   Genes: k141_8_129